One subsystem of 1313.39228 (emmamglass/PATHGENN), a genome-scale metabolic model of an organism or community that the file does not name: 12 reactions and 11 genes.
The model file names no subsystems; reactions are grouped by the subsystem or pathway that their identifiers have in BiGG, VMH, KEGG or MetaCyc, so a group may be only a fragment of its pathway.
The model names genes by KEGG entries, such as spn:SP_0445. These are probably homologs, not this organism's own genes.

reaction | equation | compartment | EC | gene rule | PMID
Acetolactate Synthase | 2 Pyruvate + H+ => ALCTT + CO2 | cytosol | 2.2.1.6 | spn:SP_0445 or spn:SP_0446 | -
2,3-Dihydroxy-3-Methylbutanoate:Nadp+ Oxidoreductase (Isomerizing) | NADPH + H+ + ALCTT <=> NADP + 2,3-Dihydroxy-isovalerate | cytosol | 1.1.1.86 | spd:SPD_0406 | -
2,3-Dihydroxy-3-methylbutanoate hydro-lyase | 2,3-Dihydroxy-isovalerate => H2O + 3-Methyl-2-oxobutanoate | cytosol | 4.2.1.9 | spn:SP_2126 | -
CoA:apo-[acyl-carrier-protein] pantetheinephosphotransferase | apo-ACP + CoA <=> Adenosine 3-5-bisphosphate + ACP | cytosol | 2.7.8.-, 2.7.8.7 | snc:HMPREF0837_11941 | -
ATP:pantothenate 4'-phosphotransferase | Pantetheine + ATP <=> Phosphopantetheine + ADP + H+ | cytosol | 2.7.1.33, 2.7.1.34 | spd:SPD_0733 | -
Pantetheine-Phosphate Adenylyltransferase | Phosphopantetheine + ATP => PPi + Dephospho-CoA | cytosol | 2.7.7.3 | spp:SPP_1989 | -
Dephospho-Coa Kinase | Dephospho-CoA + ATP => ADP + CoA + H+ | cytosol | 2.7.1.24 | spv:SPH_1072 | -
ATP:pantothenate 4'-phosphotransferase | PAN + ATP <=> ADP + H+ + 4-phosphopantothenate | cytosol | 2.7.1.33 | spd:SPD_0733 | -
(R)-4'-Phosphopantothenate:L-Cysteine Ligase | 4-phosphopantothenate + CTP + L-Cysteine => PPi + CMP + 2 H+ + (R)-4'-Phosphopantothenoyl-L-cysteine | cytosol | 6.3.2.5 | snv:SPNINV200_10050 | -
N-[(R)-4'-Phosphopantothenoyl]-L-cysteine carboxy-lyase | (R)-4'-Phosphopantothenoyl-L-cysteine + H+ => CO2 + Phosphopantetheine | cytosol | 4.1.1.36 | spn:SP_1231 | -
ATP:pantothenate 4'-phosphotransferase | N-Pantothenoylcysteine + ATP <=> ADP + H+ + (R)-4'-Phosphopantothenoyl-L-cysteine | cytosol | 2.7.1.33 | spd:SPD_0733 | -
(R)-Pantoate:NADP+ 2-oxidoreductase | Pantoate + NADP <=> 2-Dehydropantoate + NADPH + H+ | cytosol | 1.1.1.169 | sdz:Asd1617_00381 | -

Subsystem: Pantothenate and CoA biosynthesis